Cardiolipin Biosynthesis CL(20:3(11Z,14Z,17Z)/18:1(9Z)/18:1(9Z)/20:2(11Z,14Z)) (SMP0699394)

Organism: Rattus norvegicus
Category: Metabolite Pathway / Metabolic
Propagated by homology from SMP0240754

Summary:
Cardiolipin (CL) is an important component of the inner mitochondrial membrane where it constitutes about 20% of the total lipid composition. It is essential for the optimal function of numerous enzymes that are involved in mitochondrial energy metabolism (Wikipedia). Cardiolipin biosynthesis occurs mainly in the mitochondria, but there also exists an alternative synthesis route for CDP-diacylglycerol that takes place in the endoplasmic reticulum. This second route may supplement this pathway. All membrane-localized enzymes are coloured dark green in the image. First, dihydroxyacetone phosphate (or glycerone phosphate) from glycolysis is used by the cytosolic enzyme glycerol-3-phosphate dehydrogenase [NAD(+)] to synthesize sn-glycerol 3-phosphate. Second, the mitochondrial outer membrane enzyme glycerol-3-phosphate acyltransferase esterifies an acyl-group to the sn-1 position of sn-glycerol 3-phosphate to form 1-acyl-sn-glycerol 3-phosphate (lysophosphatidic acid or LPA). Third, the enzyme 1-acyl-sn-glycerol-3-phosphate acyltransferase converts LPA into phosphatidic acid (PA or 1,2-diacyl-sn-glycerol 3-phosphate) by esterifying an acyl-group to the sn-2 position of the glycerol backbone. PA is then transferred to the inner mitochondrial membrane to continue cardiolipin synthesis. Fourth, magnesium-dependent phosphatidate cytidylyltransferase catalyzes the conversion of PA into CDP-diacylglycerol. Fifth, CDP-diacylglycerol--glycerol-3-phosphate 3-phosphatidyltransferase synthesizes phosphatidylglycerophosphate (PGP). Sixth, phosphatidylglycerophosphatase and protein-tyrosine phosphatase dephosphorylates PGP to form phosphatidylglycerol (PG). Last, cardiolipin synthase catalyzes the synthesis of cardiolipin by transferring a phosphatidyl group from a second CDP-diacylglycerol to PG. It requires a divalent metal cation cofactor.

References:
PMID 15057822, PMID 22673903, PMID 15489334, PMID 15632090